Peptidoglycan Metabolism in Roseburia intestinalis
Subsystem of Roseburia intestinalis L1 82 (maitevs/proyecto_redes), a genome-scale metabolic model of Roseburia intestinalis. It holds 4 reactions and 3 genes.
The model file names no subsystems; reactions are grouped by the subsystem or pathway that their identifiers have in BiGG, VMH, KEGG or MetaCyc, so a group may be only a fragment of its pathway.

1. Glutamine synthetase (uaaAgld) (GLNSP1), EC 6.3.1.2
   ATP-energy + Ammonium + Undecaprenyl-diphospho-N-acetylmuramoyl-(N-acetylglucosamine)-L-alanyl-D-glutamyl-L-lysyl-D-alanyl-D-alanine => ADP + H+ + phosphate + Undecaprenyl-diphospho-N-acetylmuramoyl-(N-acetylglucosamine)-L-alanyl-D-glutaminyl-L-lysyl-D-alanyl-D-alanine  (cytosol)
   Genes: 536231_5_peg_1651

2. Phospho-N-acetylmuramoyl-pentapeptide-transferase (gamma-glutamate) (PAPPT2), EC 2.7.8.13
   Undecaprenyl phosphate + UDP-N-acetylmuramoyl-L-alanyl-gamma-D-glutamyl-L-lysyl-D-alanyl-D-alanine => Undecaprenyl-diphospho-N-acetylmuramoyl-L-alanyl-gamma-D-glutamyl-L-lysyl-D-alanyl-D-alanine + UMP  (cytosol)
   Genes: 536231_5_peg_895

3. UDP-N-acetylglucosamine-N-acetylmuramyl-(pentapeptide)pyrophosphoryl-undecaprenol N-acetylglucosamine transferase (UAGPT2), EC 2.4.1.227
   UDP-N-acetyl-alpha-D-glucosamine(2-) + Undecaprenyl-diphospho-N-acetylmuramoyl-L-alanyl-gamma-D-glutamyl-L-lysyl-D-alanyl-D-alanine => H+ + Undecaprenyl-diphospho-N-acetylmuramoyl-(N-acetylglucosamine)-L-alanyl-gamma-D-glutamyl-L-lysyl-D-alanyl-D-alanine + UDP  (cytosol)
   Genes: 536231_5_peg_211

4. Glutamine synthetase (uaaGgla) (GLNSP2), EC 6.3.1.2, 6.3.5.-
   ATP-energy + Ammonium + Undecaprenyl-diphospho-N-acetylmuramoyl-(N-acetylglucosamine)-L-alanyl-gamma-D-glutamyl-L-lysyl-D-alanyl-D-alanine => ADP + H+ + phosphate + Undecaprenyl-diphospho-N-acetylmuramoyl-(N-acetylglucosamine)-L-alanyl-D-isoglutaminyl-L-lysyl-D-alanyl-D-alanine  (cytosol)
   Genes: 536231_5_peg_1651